One subsystem of AGORA2 Bifidobacterium breve DPC 6330, a genome-scale metabolic model of Bifidobacterium breve DPC 6330, version 2.01: 14 reactions and 17 genes.

reaction | equation | compartment | EC | gene rule | PMID
ATP phosphoribosyltransferase | ATP + 5-Phospho-alpha-D-ribose 1-diphosphate -> Diphosphate + 1-(5-Phosphoribosyl)-ATP | cytosol | 2.4.2.17 | 1074482.3.1739_1.peg | -
phosphoribosyl-ATP pyrophosphatase | H2O + 1-(5-Phosphoribosyl)-ATP -> H+ + Diphosphate + 1-(5-Phosphoribosyl)-AMP | cytosol | 3.6.1.31 | 1074482.3.1738_4.peg | -
phosphoribosyl-AMP cyclohydrolase | H2O + 1-(5-Phosphoribosyl)-AMP -> 1-(5-Phosphoribosyl)-5-[(5-phosphoribosylamino)methylideneamino]imidazole-4-carboxamide | cytosol | 3.5.4.19 | 1074482.3.609_5.peg | -
1-(5-phosphoribosyl)-5-[(5-phosphoribosylamino)methylideneamino)imidazole-4-carboxamide isomerase | 1-(5-Phosphoribosyl)-5-[(5-phosphoribosylamino)methylideneamino]imidazole-4-carboxamide <-> 5-[(5-phospho-1-deoxyribulos-1-ylamino)methylideneamino]-1-(5-phosphoribosyl)imidazole-4-carboxamide | cytosol | 5.3.1.16 | 1074482.3.314_6.peg | -
Imidazole-glycerol-3-phosphate synthase | L-glutamine + 5-[(5-phospho-1-deoxyribulos-1-ylamino)methylideneamino]-1-(5-phosphoribosyl)imidazole-4-carboxamide -> 5-Amino-1-(5-Phospho-D-ribosyl)imidazole-4-carboxamide + D-erythro-1-(Imidazol-4-yl)glycerol 3-phosphate + L-glutamate + H+ | cytosol | 2.4.2.- | 1074482.3.313_7.peg | -
imidazoleglycerol-phosphate dehydratase | D-erythro-1-(Imidazol-4-yl)glycerol 3-phosphate -> H2O + 3-(Imidazol-4-yl)-2-oxopropyl phosphate | cytosol | 4.2.1.19 | 1074482.3.311_8.peg | -
Histidinol-phosphate aminotransferase (EC 2.6.1.9) | 2-Oxoglutarate + L-Histidinol phosphate <-> L-glutamate + 3-(Imidazol-4-yl)-2-oxopropyl phosphate | cytosol | 2.6.1.9 | 1074482.3.310_9.peg | -
formimidoylglutamase | N-Formimidoyl-L-glutamate + H2O + H+ -> Formamide + L-glutamate | cytosol | 3.5.3.8 | ISE_RS0109060 | -
histidinol dehydrogenase | H2O + L-Histidinol + 2 NAD+ -> 3 H+ + L-histidine + 2 NADH | cytosol | 1.1.1.23 | 1074482.3.309_15.peg | -
Histidine Decarboxylase | H+ + L-histidine -> CO2 + Histamine | cytosol | 4.1.1.22, 4.1.1.28 | ISE_RS0104065 or WP_003833149.1 | -
L-histidinol:NAD+ oxidoreductase | L-Histidinol + NAD+ <-> H+ + L-Histidinal + NADH | cytosol | - | (ISE_RS0101605 or WP_019727429.1) or (WP_019727429.1 or ISE_RS0101605) | -
L-histidinal:NAD+ oxidoreductase | H2O + L-Histidinal + NAD+ -> 2 H+ + L-histidine + NADH | cytosol | - | (ISE_RS0101605 or WP_019727429.1) or (WP_019727429.1 or ISE_RS0101605) | -
Imidazole Acetaldeyde Dehydrogenase | H2O + imidazole-4-acetaldehyde + NAD+ -> 2 H+ + imidazol-4-ylacetate + NADH | cytosol | 1.2.1.3 | WP_019727907.1 or ISE_RS0106750 | -
N-Formyl-L-aspartate amidohydrolase | H2O + N-Formyl-L-aspartate <-> L-aspartate + Formate | cytosol | - | ISE_RS0108460 or WP_019728063.1 | -

Subsystem: Histidine metabolism